Nucleotide metabolism - Candidatus Chlorohelix allophototropha
KEGG pathway call01232
Organism: Candidatus Chlorohelix allophototropha (Prokaryotes > Bacteria > Chloroflexota > Chlorohelix)
Derived from the reference map by orthology, which does not show that the pathway is active here.
Class: Pathway map

Guanine ribonucleotide biosynthesis, IMP => GDP,GTP (module M00050, complete in this genome)
Step 1: IMP => Xanthosine 5'-phosphate. IMP + NAD+ + H2O <=> Xanthosine 5'-phosphate + NADH + H+ (R01130, EC 1.1.1.205). Catalysed by IMP dehydrogenase: guaB (OZ401_003991).
Step 2: Xanthosine 5'-phosphate => GMP. ATP + Xanthosine 5'-phosphate + Ammonia <=> AMP + Diphosphate + GMP (R01230, EC 6.3.5.2). Catalysed by GMP synthase (glutamine-hydrolysing): guaA (OZ401_003548). Alternatively: ATP + Xanthosine 5'-phosphate + L-Glutamine + H2O <=> AMP + Diphosphate + GMP + L-Glutamate (R01231, EC 6.3.5.2). Catalysed by GMP synthase (glutamine-hydrolysing): guaA.
Step 3: GMP <=> GDP. ATP + GMP <=> ADP + GDP (R00332, EC 2.7.4.8). Catalysed by guanylate kinase: OZ401_002971.
Step 4: GDP <=> GTP. ATP + GDP <=> ADP + GTP (R00330, EC 2.7.4.6). Catalysed by nucleoside-diphosphate kinase: ndk (OZ401_000088).

Pyrimidine ribonucleotide biosynthesis, UMP => UDP/UTP,CDP/CTP (module M00052, complete in this genome)
Step 1: UMP <=> UDP. ATP + UMP <=> ADP + UDP (R00158, EC 2.7.4.22). Catalysed by uridylate kinase: pyrH (OZ401_000917).
Step 2: UDP <=> UTP. ATP + UDP <=> ADP + UTP (R00156, EC 2.7.4.6). Catalysed by nucleoside-diphosphate kinase: ndk.
Step 3: UTP => CTP. ATP + UTP + Ammonia <=> ADP + Orthophosphate + CTP (R00571, EC 6.3.4.2). Catalysed by CTP synthase: OZ401_000196. Alternatively: ATP + UTP + L-Glutamine + H2O <=> ADP + Orthophosphate + CTP + L-Glutamate (R00573, EC 6.3.4.2). Catalysed by CTP synthase: OZ401_000196.
Step 4: CTP <=> CDP. ATP + CDP <=> ADP + CTP (R00570, EC 2.7.4.6). Catalysed by nucleoside-diphosphate kinase: ndk.

Adenine ribonucleotide biosynthesis, IMP => ADP,ATP (module M00049, complete in this genome)
Step 1: IMP => N6-(1,2-Dicarboxyethyl)-AMP. GTP + IMP + L-Aspartate <=> GDP + Orthophosphate + N6-(1,2-Dicarboxyethyl)-AMP (R01135, EC 6.3.4.4). Catalysed by adenylosuccinate synthase: OZ401_001467, OZ401_003706.
Step 2: N6-(1,2-Dicarboxyethyl)-AMP => AMP. N6-(1,2-Dicarboxyethyl)-AMP <=> Fumarate + AMP (R01083, EC 4.3.2.2). Catalysed by adenylosuccinate lyase: purB (OZ401_004698).
Step 3: AMP <=> ADP. ATP + AMP <=> 2 ADP (R00127, EC 2.7.4.3). Catalysed by adenylate kinase: OZ401_001422.
Step 4: ADP <=> ATP. ATP + NDP <=> ADP + Nucleoside triphosphate (R00331, EC 2.7.4.6). Catalysed by nucleoside-diphosphate kinase: ndk.

Deoxyribonucleotide biosynthesis, ADP/GDP/CDP/UDP => dATP/dGTP/dCTP/dUTP (module M00053, partly present)
Step 1: ADP => dADP. Reaction R02017. No gene is listed for this step.
Step 2: dADP <=> dATP. ATP + dADP <=> ADP + dATP (R01137, EC 2.7.4.6). Catalysed by nucleoside-diphosphate kinase: ndk.
Step 3: New starting compound: GDP => dGDP. Reaction R02019. No gene is listed for this step.
Step 4: dGDP <=> dGTP. ATP + dGDP <=> ADP + dGTP (R01857, EC 2.7.4.6). Catalysed by nucleoside-diphosphate kinase: ndk.
Step 5: New starting compound: CDP => dCDP. Reaction R02024. No gene is listed for this step.
Step 6: dCDP <=> dCTP. ATP + dCDP <=> ADP + dCTP (R02326, EC 2.7.4.6). Catalysed by nucleoside-diphosphate kinase: ndk.
Step 7: New starting compound: UDP <=> dUDP. Reaction R02018. No gene is listed for this step.
Step 8: dUDP <=> dUTP. ATP + dUDP <=> ADP + dUTP (R02331, EC 2.7.4.6). Catalysed by nucleoside-diphosphate kinase: ndk.

Pyrimidine deoxyribonucleotide biosynthesis, UDP => dTTP (module M00938, partly present)
Step 1: UDP <=> dUDP. Reaction R02018. No gene is listed for this step.
Step 2: dUDP <=> dUTP. Reaction R02331 (ndk), as in step 8 of module M00053.
Step 3: dUTP => dUMP. dUTP + H2O <=> dUMP + Diphosphate (R02100, EC 3.6.1.23). Catalysed by dUTP diphosphatase: OZ401_000040.
Step 4: dUMP => dTMP. Reaction R02101 or R06613. No gene is listed for this step.
Step 5: dTMP => dTDP. ATP + dTMP <=> ADP + dTDP (R02094, EC 2.7.4.9). Catalysed by dTMP kinase: OZ401_002969.
Step 6: dTDP <=> dTTP. ATP + dTDP <=> ADP + dTTP (R02093, EC 2.7.4.6). Catalysed by nucleoside-diphosphate kinase: ndk.

Adenine ribonucleotide degradation, AMP => Urate (module M00958, partly present)
Step 1: AMP => IMP. Reaction R00181. No gene is listed for this step.
Step 2: IMP => Inosine. IMP + H2O <=> Inosine + Orthophosphate (R01126, EC 3.1.3.5). Catalysed by 5'/3'-nucleotidase: surE (OZ401_001329).
Step 3: From the substrate of step 1: AMP => Adenosine. AMP + H2O <=> Adenosine + Orthophosphate (R00183, EC 3.1.3.5). Catalysed by 5'/3'-nucleotidase: surE.
Step 4: Adenosine => Inosine. Adenosine + H2O <=> Inosine + Ammonia (R01560, EC 3.5.4.4). Catalysed by purine-nucleoside/S-methyl-5'-thioadenosine phosphorylase / adenosine deaminase: pgeF (OZ401_001189).
Step 5: Inosine <=> Hypoxanthine. Inosine + Orthophosphate <=> Hypoxanthine + alpha-D-Ribose 1-phosphate (R01863, EC 2.4.2.1). Catalysed by purine-nucleoside phosphorylase: OZ401_001742; purine-nucleoside/S-methyl-5'-thioadenosine phosphorylase / adenosine deaminase: pgeF.
Step 6: Hypoxanthine => Xanthine. Reaction R01768 or R01769. No gene is listed for this step.
Step 7: Xanthine => Urate. Reaction R02103 or R02107. No gene is listed for this step.

Guanine ribonucleotide degradation, GMP => Urate (module M00959, partly present)
Step 1: GMP => Guanosine. GMP + H2O <=> Guanosine + Orthophosphate (R01227, EC 3.1.3.5). Catalysed by 5'/3'-nucleotidase: surE.
Step 2: Guanosine <=> Guanine. Guanosine + Orthophosphate <=> Guanine + alpha-D-Ribose 1-phosphate (R02147, EC 2.4.2.1). Catalysed by purine-nucleoside phosphorylase: OZ401_001742; purine-nucleoside/S-methyl-5'-thioadenosine phosphorylase / adenosine deaminase: pgeF.
Step 3: Guanine => Xanthine. Reaction R01676. No gene is listed for this step.
Step 4: Xanthine => Urate. Reaction R02103 or R02107. No gene is listed for this step.

Further reactions
Adenine <=> AMP. AMP + Diphosphate <=> Adenine + 5-Phospho-alpha-D-ribose 1-diphosphate (R00190, EC 2.4.2.7). Catalysed by adenine phosphoribosyltransferase: OZ401_001879.
Hypoxanthine => IMP. IMP + Diphosphate <=> Hypoxanthine + 5-Phospho-alpha-D-ribose 1-diphosphate (R01132, EC 2.4.2.8). Catalysed by hypoxanthine phosphoribosyltransferase: hpt (OZ401_002851).
dGTP => Deoxyguanosine. dGTP + H2O <=> Deoxyguanosine + Triphosphate (R01856, EC 3.1.5.1). Catalysed by dGTPase: dgt (OZ401_004575).
dGMP => Deoxyguanosine. dGMP + H2O <=> Deoxyguanosine + Orthophosphate (R01968, EC 3.1.3.5). Catalysed by 5'/3'-nucleotidase: surE.
Deoxyguanosine <=> Guanine. Deoxyguanosine + Orthophosphate <=> Guanine + 2-Deoxy-D-ribose 1-phosphate (R01969, EC 2.4.2.1). Catalysed by purine-nucleoside phosphorylase: OZ401_001742.
Guanine => GMP. GMP + Diphosphate <=> Guanine + 5-Phospho-alpha-D-ribose 1-diphosphate (R01229, EC 2.4.2.8). Catalysed by hypoxanthine phosphoribosyltransferase: hpt.
dGMP <=> dGDP. ATP + dGMP <=> ADP + dGDP (R02090, EC 2.7.4.8). Catalysed by guanylate kinase: OZ401_002971.
Uracil => UMP. UMP + Diphosphate <=> Uracil + 5-Phospho-alpha-D-ribose 1-diphosphate (R00966, EC 2.4.2.9). Catalysed by uracil phosphoribosyltransferase: upp (OZ401_004502).
UMP => Uridine. UMP + H2O <=> Uridine + Orthophosphate (R00963, EC 3.1.3.5). Catalysed by 5'/3'-nucleotidase: surE.
Uridine <=> Uracil. Uridine + Orthophosphate <=> Uracil + alpha-D-Ribose 1-phosphate (R01876, EC 2.4.2.2). Catalysed by pyrimidine-nucleoside phosphorylase: OZ401_003189.
CMP => Cytidine. CMP + H2O <=> Cytidine + Orthophosphate (R00511, EC 3.1.3.5). Catalysed by 5'/3'-nucleotidase: surE.
CMP <=> CDP. ATP + CMP <=> ADP + CDP (R00512, EC 2.7.4.25). Catalysed by CMP/dCMP kinase: cmk (OZ401_003324).
Cytidine => Uridine. Cytidine + H2O <=> Uridine + Ammonia (R01878, EC 3.5.4.5). Catalysed by cytidine deaminase: cdd (OZ401_004127).
Cytidine <=> Cytosine. Cytidine + Orthophosphate <=> Cytosine + alpha-D-Ribose 1-phosphate (R02296, EC 2.4.2.2). Catalysed by pyrimidine-nucleoside phosphorylase: OZ401_003189.
dUMP => dUDP. ATP + dUMP <=> ADP + dUDP (R02098, EC 2.7.4.9). Catalysed by dTMP kinase: OZ401_002969.
dUMP => Deoxyuridine. dUMP + H2O <=> Deoxyuridine + Orthophosphate (R02102, EC 3.1.3.5). Catalysed by 5'/3'-nucleotidase: surE.
Deoxyuridine => dUMP. ATP + Deoxyuridine <=> ADP + dUMP (R02099, EC 2.7.1.21). Catalysed by thymidine kinase: OZ401_000317.
dCMP => Deoxycytidine. dCMP + H2O <=> Deoxycytidine + Orthophosphate (R01664, EC 3.1.3.5). Catalysed by 5'/3'-nucleotidase: surE.
Deoxycytidine => dCMP. ATP + Deoxycytidine <=> ADP + dCMP (R01666, EC 2.7.1.74). Catalysed by deoxyadenosine/deoxycytidine kinase: OZ401_001514.
dCMP <=> dCDP. ATP + dCMP <=> ADP + dCDP (R01665, EC 2.7.4.25). Catalysed by CMP/dCMP kinase: cmk.
Deoxycytidine => Deoxyuridine. Deoxycytidine + H2O <=> Deoxyuridine + Ammonia (R02485, EC 3.5.4.5). Catalysed by cytidine deaminase: cdd.
dCTP => dUTP. dCTP + H2O <=> dUTP + Ammonia (R02325, EC 3.5.4.13). Catalysed by dCTP deaminase: dcd (OZ401_000039).
dTMP => Thymidine. dTMP + H2O <=> Thymidine + Orthophosphate (R01569, EC 3.1.3.5). Catalysed by 5'/3'-nucleotidase: surE.
Thymidine => dTMP. ATP + Thymidine <=> ADP + dTMP (R01567, EC 2.7.1.21). Catalysed by thymidine kinase: OZ401_000317.
Thymidine <=> Thymine. Thymidine + Orthophosphate <=> Thymine + 2-Deoxy-D-ribose 1-phosphate (R01570, EC 2.4.2.2). Catalysed by pyrimidine-nucleoside phosphorylase: OZ401_003189.
dTTP => dTMP. dTTP + H2O <=> dTMP + Diphosphate (R11323, EC 3.6.1.-). Catalysed by nucleoside triphosphate pyrophosphatase: OZ401_003540.
Adenosine <=> AMP. ATP + Adenosine <=> ADP + AMP (R00185, EC 2.7.1.20). Catalysed by adenosine kinase: OZ401_001493.
Adenosine <=> Adenine. Adenosine + Orthophosphate <=> Adenine + alpha-D-Ribose 1-phosphate (R01561, EC 2.4.2.1). Catalysed by purine-nucleoside phosphorylase: OZ401_001742; purine-nucleoside/S-methyl-5'-thioadenosine phosphorylase / adenosine deaminase: pgeF.
Xanthine => Xanthosine 5'-phosphate. Xanthosine 5'-phosphate + Diphosphate <=> Xanthine + 5-Phospho-alpha-D-ribose 1-diphosphate (R02142, EC 2.4.2.8). Catalysed by hypoxanthine phosphoribosyltransferase: hpt.
Xanthosine 5'-phosphate => Xanthosine. Xanthosine 5'-phosphate + H2O <=> Xanthosine + Orthophosphate (R02719, EC 3.1.3.5). Catalysed by 5'/3'-nucleotidase: surE.
Xanthosine <=> Xanthine. Xanthosine + Orthophosphate <=> Xanthine + alpha-D-Ribose 1-phosphate (R02297, EC 2.4.2.1). Catalysed by purine-nucleoside phosphorylase: OZ401_001742.
ATP => dATP. dATP + Thioredoxin disulfide + H2O <=> ATP + Thioredoxin (R02014, EC 1.17.4.2). Catalysed by ribonucleoside-triphosphate reductase (thioredoxin): OZ401_003874.
GTP => dGTP. dGTP + Thioredoxin disulfide + H2O <=> GTP + Thioredoxin (R02020, EC 1.17.4.2). Catalysed by ribonucleoside-triphosphate reductase (thioredoxin): OZ401_003874.
UTP => UMP. UTP + H2O <=> UMP + Diphosphate (R00662, EC 3.6.1.-). Catalysed by nucleoside triphosphate pyrophosphatase: OZ401_003540.
UTP => dUTP. dUTP + Thioredoxin disulfide + H2O <=> UTP + Thioredoxin (R02023, EC 1.17.4.2). Catalysed by ribonucleoside-triphosphate reductase (thioredoxin): OZ401_003874.
CTP => CMP. CTP + H2O <=> CMP + Diphosphate (R00515, EC 3.6.1.-). Catalysed by nucleoside triphosphate pyrophosphatase: OZ401_003540.
CTP => dCTP. dCTP + Thioredoxin disulfide + H2O <=> CTP + Thioredoxin (R02022, EC 1.17.4.2). Catalysed by ribonucleoside-triphosphate reductase (thioredoxin): OZ401_003874.
XTP => Xanthosine 5'-phosphate. XTP + H2O <=> Xanthosine 5'-phosphate + Diphosphate (R02720, EC 3.6.1.66). Catalysed by XTP/dITP diphosphohydrolase: rdgB (OZ401_002502), OZ401_003497.
dIDP <=> dITP. ATP + dIDP <=> ADP + dITP (R03530, EC 2.7.4.6). Catalysed by nucleoside-diphosphate kinase: ndk.
dITP => 2'-Deoxyinosine 5'-phosphate. dITP + H2O <=> 2'-Deoxyinosine 5'-phosphate + Diphosphate (R03531, EC 3.6.1.66). Catalysed by XTP/dITP diphosphohydrolase: rdgB, OZ401_003497.
2'-Deoxyinosine 5'-phosphate => Deoxyinosine. 2'-Deoxyinosine 5'-phosphate + H2O <=> Deoxyinosine + Orthophosphate (R12958, EC 3.1.3.5). Catalysed by 5'/3'-nucleotidase: surE.
Deoxyinosine <=> Hypoxanthine. Deoxyinosine + Orthophosphate <=> Hypoxanthine + 2-Deoxy-D-ribose 1-phosphate (R02748, EC 2.4.2.1). Catalysed by purine-nucleoside phosphorylase: OZ401_001742.
XTP => XDP. XTP + H2O <=> XDP + Orthophosphate (R12589, EC 3.6.1.73). Catalysed by inosine/xanthosine triphosphatase: OZ401_004128.
ITP => IDP. ITP + H2O <=> IDP + Orthophosphate (R00719, EC 3.6.1.73). Catalysed by inosine/xanthosine triphosphatase: OZ401_004128.
IDP <=> ITP. ATP + IDP <=> ADP + ITP (R00722, EC 2.7.4.6). Catalysed by nucleoside-diphosphate kinase: ndk.
dAMP <=> dADP. ATP + dAMP <=> ADP + dADP (R01547, EC 2.7.4.3). Catalysed by adenylate kinase: OZ401_001422.
dAMP => Deoxyadenosine. dAMP + H2O <=> Deoxyadenosine + Orthophosphate (R02088, EC 3.1.3.5). Catalysed by 5'/3'-nucleotidase: surE.
Deoxyadenosine => dAMP. ATP + Deoxyadenosine <=> ADP + dAMP (R02089, EC 2.7.1.76). Catalysed by deoxyadenosine/deoxycytidine kinase: OZ401_001514.
Deoxyadenosine <=> Adenine. Deoxyadenosine + Orthophosphate <=> Adenine + 2-Deoxy-D-ribose 1-phosphate (R02557, EC 2.4.2.1). Catalysed by purine-nucleoside phosphorylase: OZ401_001742.

Modules complete in this genome
Adenine ribonucleotide biosynthesis, IMP => ADP,ATP (M00049)
Guanine ribonucleotide biosynthesis, IMP => GDP,GTP (M00050)
Pyrimidine ribonucleotide biosynthesis, UMP => UDP/UTP,CDP/CTP (M00052)
